One subsystem of Path2Models BMID000000142003, a genome-scale metabolic model of Ehrlichia canis (strain Jake): 5 reactions and 3 genes.
The model assigns no subsystems; reactions are grouped by the KEGG pathway of their KEGG reaction, so a group may be only a fragment of its pathway. Arrows are two-way because the pipeline did not curate directions.

1. L-tyrosine:2-oxoglutarate aminotransferase, EC 2.6.1.1, 2.6.1.5, 2.6.1.57, 2.6.1.9
   2-oxoglutarate + L-tyrosine zwitterion ⇌ 3-(4-hydroxyphenyl)pyruvate + L-glutamate  (intracellular)
   Genes: Ecaj_0333

2. L-Tyrosine:oxygen oxidoreductase (deaminating), EC 1.4.3.2
   H(+) + H2O + dioxygen + L-tyrosine zwitterion ⇌ H(+) + NH4(+) + 3-(4-hydroxyphenyl)pyruvate + hydrogen peroxide  (intracellular)
   Genes: Ecaj_0333

3. L-tyrosine:pyruvate aminotransferase, EC 2.6.1.58
   pyruvate + L-tyrosine zwitterion ⇌ 3-(4-hydroxyphenyl)pyruvate + L-alanine zwitterion  (intracellular)
   Genes: Ecaj_0333

4. R04777, EC 2.3.1.-
   H(+) + CoA + p-Hydroxyphenylacetylglycine ⇌ glycine + 4-Hydroxyphenylacetyl-CoA  (intracellular)
   Genes: Ecaj_0199

5. R03943, EC 2.1.1.-
   H(+) + S-adenosyl-L-homocysteine + Hordenine ⇌ S-adenosyl-L-methionine + N-methyltyraminium  (intracellular)
   Genes: Ecaj_0320

Subsystem: Tyrosine metabolism